One subsystem of AGORA2 Escherichia coli BW2952, a genome-scale metabolic model of Escherichia coli BW2952, version 2.01: 14 reactions and 21 genes.

- 6-Phospho-D-galactose ⇌ D-Tagatose 6-phosphate in the cytosol. galactose-6-phosphate isomerase (EC 5.3.1.26), encoded by WP_000151734.1 or BWG_RS00315. MetaNetX MNXR55526.
- Galactitol 1-phosphate + NAD+ ⇌ H+ + NADH + D-Tagatose 6-phosphate in the cytosol. Galactitol-1-phosphate dehydrogenase (EC 1.1.1.251), encoded by (BWG_RS10375 or WP_000844219.1) or (BWG_RS10375 or WP_000844219.1). MetaNetX MNXR2713.
- D-Galactonate → 2-Dehydro-3-deoxy-D-galactonate + H2O in the cytosol. galactonate dehydratase (EC 4.2.1.6), encoded by BWG_RS18655 or BWG_RS18655. MetaNetX MNXR2500.
- 2-Dehydro-3-deoxy-D-galactonate + ATP → 2-Dehydro-3-deoxy-D-galactonate 6-phosphate + ADP + H+ in the cytosol. 2-dehydro-3-deoxygalactonokinase (EC 2.7.1.58), encoded by BWG_RS18665 or WP_000127091.1. MetaNetX MNXR33792.
- 2-Dehydro-3-deoxy-D-galactonate 6-phosphate ⇌ Glyceraldehyde 3-phosphate + Pyruvate in the cytosol. 2-dehydro-3-deoxy-6-phosphogalactonate aldolase (EC 4.1.2.21), encoded by BWG_RS18660 or BWG_RS15340. MetaNetX MNXR55208.
- D-Tagatose 1,6-biphosphate ⇌ Dihydroxyacetone phosphate + Glyceraldehyde 3-phosphate in the cytosol. Tagatose-bisphosphate aldolase (EC 4.1.2.40), encoded by BWG_RS15720. MetaNetX MNXR51075.
- Galactitol 1-phosphate + NAD+ ⇌ L-Tagatose 6-phosphate + NADH in the cytosol. galactitol-1-phosphate:NAD+ oxidoreductase, encoded by WP_000844219.1 or BWG_RS10375.
- 3-Ketolactose + H2O ⇌ 3-Keto-beta-D-galactose + beta D-glucose in the cytosol. 3-Ketolactose galactohydrolase, encoded by BWG_RS20755.
- H2O + Lactose → D-Galactose + D-glucose in the cytosol. b-galactosidase (EC 3.2.1.23), encoded by BWG_RS20755 or BWG_RS20755. MetaNetX MNXR93705.
- ATP + D-Galactose → ADP + D-galactopyranose 1-phosphate + H+ in the cytosol. Galactokinase (EC 2.7.1.6), encoded by WP_000053415.1 or BWG_RS03465. MetaNetX MNXR32659.
- D-galactopyranose 1-phosphate + H+ + UTP ⇌ Diphosphate + UDP-D-galactose(2-) in the cytosol. Galactose-1-Phosphate Uridylyltransferase (EC 2.7.7.10, 2.7.7.64), encoded by WP_000191497.1 or BWG_RS03470. Rhea 14212; KEGG R00502; MetaNetX MNXR100014.
- UDPglucose ⇌ UDP-D-galactose(2-) in the cytosol. UDPglucose 4-Epimerase (EC 5.1.3.2), encoded by BWG_RS03475 or WP_001265438.1. KEGG R00291; MetaNetX MNXR105057.
- D-galactopyranose 1-phosphate + UDPglucose ⇌ D-Glucose 1-phosphate + UDP-D-galactose(2-) in the cytosol. UDPglucose-Hexose-1-Phosphate Uridylyltransferase (EC 2.7.7.12), no gene assigned. KEGG R00955; MetaNetX MNXR105090.
- D-Glucose 1-phosphate + H+ + UTP ⇌ Diphosphate + UDPglucose in the cytosol. UTP-Glucose-1-Phosphate Uridylyltransferase (EC 2.7.7.9), encoded by BWG_RS05885 or WP_000183060.1 or WP_000718995.1 or BWG_RS10130. MetaNetX MNXR69105.

Subsystem: Galactose metabolism